Citric Acid Cycle in Saccharomyces cerevisiae S288C
Subsystem of Results_151006_Anaerobic_0.25_iMM904_NADcorrected_1127_FTHFLm_Rintala_Anaerobic_g_m_n_c (tlawrence3/Tasmanian-Devil), a genome-scale metabolic model of Saccharomyces cerevisiae S288C. It holds 8 reactions and 12 genes.
The model file names no subsystems; reactions are grouped by the subsystem or pathway that their identifiers have in BiGG, VMH, KEGG or MetaCyc, so a group may be only a fragment of its pathway.

1. Aconitate hydratase (R_ACONT), EC 4.2.1.3
   Citrate <-> Isocitrate  (cytosol)
   Genes: ACO1

2. Aconitate hydratase (R_ACONTm), EC 4.2.1.3
   Citrate <-> Isocitrate  (mitochondrion)
   Genes: ACO1 or ACO2

3. Fumarase (R_FUM), EC 4.2.1.2
   Fumarate <-> L_Malate  (cytosol)
   Genes: FUM1

4. Malate dehydrogenase (R_MDH), EC 1.1.1.299, 1.1.1.37
   L_Malate <-> Oxaloacetate  (cytosol)
   Genes: MDH2

5. Succinate dehydrogenase (R_SUCD1m), EC 1.3.5.1
   Succinate <-> Fumarate  (mitochondrion)
   Genes: (SDH3 and SDH1 and SDH2 and SHH4) or (SDH4 and SDH1 and SDH2 and SHH3) or (SDH4 and SDH9 and SDH3 and SDH2) or (SDH4 and SDH3 and SDH1 and SDH2)

6. Fumarase  mitochondrial (R_FUMm), EC 4.2.1.2
   Fumarate <-> L_Malate  (mitochondrion)
   Genes: FUM1

7. Malate dehydrogenase  mitochondrial (R_MDHm), EC 1.1.1.299, 1.1.1.37
   L_Malate <-> Oxaloacetate  (mitochondrion)
   Genes: MDH1

8. Succinate dehydrogenase  ubiquinone 6   mitochondrial (R_SUCD2_u6m), EC 1.3.5.1
   Ubiquinone_6 + Succinate <-> Fumarate + Ubiquinol_6  (mitochondrion)
   Genes: (SDH4 and SDH3 and SDH1 and SDH2) or (SDH3 and SDH1 and SDH2 and SHH4) or (SDH4 and SDH1 and SDH2 and SHH3) or (SDH4 and SDH9 and SDH3 and SDH2)